Path2Models BMID000000141162: Polycyclic aromatic hydrocarbon degradation
Organism: Pseudomonas aeruginosa (strain PA7)
2 reactions and 5 genes.
The model assigns no subsystems; reactions are grouped by the KEGG pathway of their KEGG reaction, so a group may be only a fragment of its pathway. Arrows are two-way because the pipeline did not curate directions.

- 2 H(+) + 3-carboxy-cis,cis-muconate(3-) <=> 3,4-dihydroxybenzoate + dioxygen in the intracellular. Protocatechuate:oxygen 3,4-oxidoreductase (decyclizing) (EC 1.13.11.3), encoded by PSPA7_0231 or PSPA7_0232 or MetaCyc_GHMY_231_MONOMER or MetaCyc_GHMY_232_MONOMER.
- 2 H(+) + dioxygen + acene + 2 e(-) <=> Anthracene-9,10-dihydrodiol in the intracellular. R07687 (EC 1.14.-.-), encoded by PSPA7_2764.